De Novo Triacylglycerol Biosynthesis TG(18:2(9Z,12Z)/24:0/18:3(6Z,9Z,12Z)) (SMP0024191, PW025066)

Organism: Homo sapiens
Category: Metabolic

Steps:
1. NADH + Dihydroxyacetone phosphate + Hydrogen Ion => NAD + Glycerol 3-phosphate; catalyst: Glycerol-3-phosphate dehydrogenase [NAD(+)], cytoplasmic (GPD1)
2. Linoleoyl-CoA + Glycerol 3-phosphate => Coenzyme A + LPA(18:2(9Z,12Z)/0:0); catalyst: Glycerol-3-phosphate acyltransferase 1, mitochondrial (GPAM)
3. Tetracosanoyl-CoA + LPA(18:2(9Z,12Z)/0:0) => Coenzyme A + PA(18:2(9Z,12Z)/24:0); catalyst: 1-acyl-sn-glycerol-3-phosphate acyltransferase alpha (AGPAT1)
4. Water + PA(18:2(9Z,12Z)/24:0) => DG(18:2(9Z,12Z)/24:0/0:0) + Phosphate; catalyst: Phosphatidate phosphatase LPIN1 (LPIN1)
5. DG(18:2(9Z,12Z)/24:0/0:0) + gamma-Linolenoyl-CoA => Coenzyme A + TG(18:2(9Z,12Z)/24:0/18:3(6Z,9Z,12Z)); catalyst: Diacylglycerol O-acyltransferase 1 (DGAT1)

Linked pathways:
Glycolysis via Dihydroxyacetone phosphate

Proteins:
Glycerol-3-phosphate acyltransferase 1, mitochondrial (GPAM, Q9HCL2); Glycerol-3-phosphate dehydrogenase [NAD(+)], cytoplasmic (GPD1, P21695); 1-acyl-sn-glycerol-3-phosphate acyltransferase alpha (AGPAT1, Q99943); Diacylglycerol O-acyltransferase 1 (DGAT1, O75907); Phosphatidate phosphatase LPIN1 (LPIN1, Q14693)

Metabolites:
Coenzyme A; DG(18:2(9Z,12Z)/24:0/0:0); Dihydroxyacetone phosphate; Glycerol 3-phosphate; Hydrogen Ion; LPA(18:2(9Z,12Z)/0:0); Linoleoyl-CoA; NAD; NADH; PA(18:2(9Z,12Z)/24:0); Phosphate; TG(18:2(9Z,12Z)/24:0/18:3(6Z,9Z,12Z)); Tetracosanoyl-CoA; Water; gamma-Linolenoyl-CoA

Description:
A triglyceride (TG, triacylglycerol, TAG, or triacylglyceride) is an ester derived from glycerol and three fatty acids. Triglycerides are the main constituents of body fat in humans and other animals, as well as vegetable fat. They are also present in the blood to enable the bidirectional transference of adipose fat and blood glucose from the liver, and are a major component of human skin oils. (Wikipedia) De novo biosynthesis of triglycerides is also known as the phosphatidic acid pathway, and it is mainly associated with the liver and adipose tissue. All membrane-localized enzymes are coloured dark green in the image. First, dihydroxyacetone phosphate (or glycerone phosphate) from glycolysis is used by the cytosolic enzyme glycerol-3-phosphate dehydrogenase [NAD(+)] to synthesize sn-glycerol 3-phosphate. Second, the mitochondrial outer membrane enzyme glycerol-3-phosphate acyltransferase esterifies an acyl-group to the sn-1 position of sn-glycerol 3-phosphate to form 1-acyl-sn-glycerol 3-phosphate (lysophosphatidic acid or LPA). The next three steps are localized to the endoplasmic reticulum membrane. The enzyme 1-acyl-sn-glycerol-3-phosphate acyltransferase converts LPA into phosphatidic acid (1,2-diacyl-sn-glycerol 3-phosphate) by esterifying an acyl-group to the sn-2 position of the glycerol backbone. Next, magnesium-dependent phosphatidate phosphatase catalyzes the conversion of phosphatidic acid into diacylglycerol. Last, the enzyme diacylglycerol O-acyltransferase synthesizes triacylglycerol from diacylglycerol and a fatty acyl-CoA.

References:
PMID 18238778, PMID 21873652, PMID 16214399, PMID 8944226, PMID 24549054, PMID 7772607, PMID 14702039, PMID 17974005